Glycerophospholipid metabolism in an organism or community that the file does not name
Subsystem of M6_S346.asm1 (Gibbons-Lab/2023_cdiff_venturelli), a genome-scale metabolic model of an organism or community that the file does not name. It holds 32 reactions and 2 genes.
The model file names no subsystems; reactions are grouped by the subsystem or pathway that their identifiers have in BiGG, VMH, KEGG or MetaCyc, so a group may be only a fragment of its pathway.

- 2-Acyl-sn-glycero-3-phosphoethanolamine (n-C12:0) + ATP + Dodecanoate (n-C12:0) → AMP + Phosphatidylethanolamine (didodecanoyl, n-C12:0) + Diphosphate in the cytosol. 2-acyl-glycerophospho-ethanolamine acyltransferase (n-C12:0), no gene assigned.
- 2-Acyl-sn-glycero-3-phosphoglycerol (n-C12:0) + ATP + Dodecanoate (n-C12:0) → AMP + Phosphatidylglycerol (didodecanoyl, n-C12:0) + Diphosphate in the cytosol. 2-acyl-glycerophospho-glycerol acyltransferase (n-C12:0), no gene assigned.
- 2-Acyl-sn-glycero-3-phosphoglycerol (n-C14:0) + ATP + Tetradecanoate (n-C14:0) → AMP + Phosphatidylglycerol (ditetradecanoyl, n-C14:0) + Diphosphate in the cytosol. 2-acyl-glycerophospho-glycerol acyltransferase (n-C14:0), no gene assigned.
- 2-Acyl-sn-glycero-3-phosphoglycerol (n-C14:1) + ATP + Tetradecenoate (n-C14:1) → AMP + Phosphatidylglycerol (ditetradec-7-enoyl, n-C14:1) + Diphosphate in the cytosol. 2-acyl-glycerophospho-glycerol acyltransferase (n-C14:1), no gene assigned.
- 2-Acyl-sn-glycero-3-phosphoglycerol (n-C16:0) + ATP + Hexadecanoate (n-C16:0) → AMP + Phosphatidylglycerol (dihexadecanoyl, n-C16:0) + Diphosphate in the cytosol. 2-acyl-glycerophospho-glycerol acyltransferase (n-C16:0), no gene assigned.
- 2-Acyl-sn-glycero-3-phosphoglycerol (n-C16:1) + ATP + Hexadecenoate (n-C16:1) → AMP + Phosphatidylglycerol (dihexadec-9-enoyl, n-C16:1) + Diphosphate in the cytosol. 2-acyl-glycerophospho-glycerol acyltransferase (n-C16:1), no gene assigned.
- 2-Acyl-sn-glycero-3-phosphoglycerol (n-C18:0) + ATP + Octadecanoate (n-C18:0) → AMP + Phosphatidylglycerol (dioctadecanoyl, n-C18:0) + Diphosphate in the cytosol. 2-acyl-glycerophospho-glycerol acyltransferase (n-C18:0), no gene assigned.
- 2-Acyl-sn-glycero-3-phosphoglycerol (n-C18:1) + ATP + Octadecenoate (n-C18:1) → AMP + Phosphatidylglycerol (dioctadec-11-enoyl, n-C18:1) + Diphosphate in the cytosol. 2-acyl-glycerophospho-glycerol acyltransferase (n-C18:1), no gene assigned.
- 1,2-Diacyl-sn-glycerol (didodecanoyl, n-C12:0) + ATP → ADP + H+ + 1,2-didodecanoyl-sn-glycerol 3-phosphate in the cytosol. Diacylglycerol kinase (n-C12:0), no gene assigned.
- CTP + H+ + 1,2-didodecanoyl-sn-glycerol 3-phosphate → CDP-1,2-didodecanoylglycerol + Diphosphate in the cytosol. CDP-diacylglycerol synthetase (n-C12:0) (EC 2.7.7.41), encoded by M6_S346_k141_97_192.
- CDP-1,2-didodecanoylglycerol + H2O → CMP + 2 H+ + 1,2-didodecanoyl-sn-glycerol 3-phosphate in the cytosol. CDP-Diacylglycerol pyrophostatase (n-C12:0) (EC 3.6.1.26), no gene assigned.
- 1,2-Diacyl-sn-glycerol (ditetradec-7-enoyl, n-C14:1) + ATP → ADP + H+ + 1,2-ditetradec-7-enoyl-sn-glycerol 3-phosphate in the cytosol. Diacylglycerol kinase (n-C14:1), no gene assigned.
- Sn-Glycero-3-phosphoethanolamine + H2O → Ethanolamine + Glycerol 3-phosphate + H+ in the cytosol. Glycerophosphodiester phosphodiesterase (Glycerophosphoethanolamine) (EC 3.1.4.2, 3.1.4.46), encoded by M6_S346_k141_97_101.
- Glycerophosphoglycerol + H2O → Glycerol 3-phosphate + Glycerol + H+ in the cytosol. Glycerophosphodiester phosphodiesterase (Glycerophosphoglycerol) (EC 3.1.4.46), encoded by M6_S346_k141_97_101.
- H2O + 1,2-didodecanoyl-sn-glycerol 3-phosphate → 1,2-Diacyl-sn-glycerol (didodecanoyl, n-C12:0) + Phosphate in the periplasm. Phosphatidate phosphatase (periplasmic, n-C12:0), no gene assigned.
- H2O + 1,2-ditetradec-7-enoyl-sn-glycerol 3-phosphate → 1,2-Diacyl-sn-glycerol (ditetradec-7-enoyl, n-C14:1) + Phosphate in the periplasm. Phosphatidate phosphatase (periplasmic, n-C14:1), no gene assigned.
- H2O + Phosphatidylethanolamine (didodecanoyl, n-C12:0) → 2-Acyl-sn-glycero-3-phosphoethanolamine (n-C12:0) + Dodecanoate (n-C12:0) + H+ in the periplasm. Phospholipase A1 (phosphatidylethanolamine, n-C12:0) (periplasm), no gene assigned.
- H2O + Phosphatidylglycerol (didodecanoyl, n-C12:0) → 2-Acyl-sn-glycero-3-phosphoglycerol (n-C12:0) + Dodecanoate (n-C12:0) + H+ in the periplasm. Phospholipase A1 (phosphatidylglycerol, n-C12:0) (periplasm), no gene assigned.
- H2O + Phosphatidylglycerol (ditetradecanoyl, n-C14:0) → 2-Acyl-sn-glycero-3-phosphoglycerol (n-C14:0) + H+ + Tetradecanoate (n-C14:0) in the periplasm. Phospholipase A1 (phosphatidylglycerol, n-C14:0) (periplasm), no gene assigned.
- H2O + Phosphatidylglycerol (ditetradec-7-enoyl, n-C14:1) → 2-Acyl-sn-glycero-3-phosphoglycerol (n-C14:1) + H+ + Tetradecenoate (n-C14:1) in the periplasm. Phospholipase A1 (phosphatidylglycerol, n-C14:1) (periplasm), no gene assigned.
- H2O + Phosphatidylglycerol (dihexadecanoyl, n-C16:0) → 2-Acyl-sn-glycero-3-phosphoglycerol (n-C16:0) + H+ + Hexadecanoate (n-C16:0) in the periplasm. Phospholipase A1 (phosphatidylglycerol, n-C16:0) (periplasm), no gene assigned.
- H2O + Phosphatidylglycerol (dihexadec-9-enoyl, n-C16:1) → 2-Acyl-sn-glycero-3-phosphoglycerol (n-C16:1) + H+ + Hexadecenoate (n-C16:1) in the periplasm. Phospholipase A1 (phosphatidylglycerol, n-C16:1) (periplasm), no gene assigned.
- H2O + Phosphatidylglycerol (dioctadecanoyl, n-C18:0) → 2-Acyl-sn-glycero-3-phosphoglycerol (n-C18:0) + H+ + Octadecanoate (n-C18:0) in the periplasm. Phospholipase A1 (phosphatidylglycerol, n-C18:0) (periplasm), no gene assigned.
- H2O + Phosphatidylglycerol (dioctadec-11-enoyl, n-C18:1) → 2-Acyl-sn-glycero-3-phosphoglycerol (n-C18:1) + H+ + Octadecenoate (n-C18:1) in the periplasm. Phospholipase A1 (phosphatidylglycerol, n-C18:1) (periplasm), no gene assigned.
- CDP-1,2-ditetradecanoylglycerol + H2O → CMP + 2 H+ + 1,2-ditetradecanoyl-sn-glycerol 3-phosphate in the cytosol. CDP-Diacylglycerol pyrophostatase (n-C14:0) (EC 3.6.1.26), no gene assigned.
- CTP + H+ + 1,2-ditetradecanoyl-sn-glycerol 3-phosphate → CDP-1,2-ditetradecanoylglycerol + Diphosphate in the cytosol. CDP-diacylglycerol synthetase (n-C14:0) (EC 2.7.7.41), encoded by M6_S346_k141_97_192.
- CDP-1,2-dihexadecanoylglycerol + H2O → CMP + 2 H+ + 1,2-dihexadecanoyl-sn-glycerol 3-phosphate in the cytosol. CDP-Diacylglycerol pyrophostatase (n-C16:0) (EC 3.6.1.26), no gene assigned.
- CTP + H+ + 1,2-dihexadecanoyl-sn-glycerol 3-phosphate → CDP-1,2-dihexadecanoylglycerol + Diphosphate in the cytosol. CDP-diacylglycerol synthetase (n-C16:0) (EC 2.7.7.41), encoded by M6_S346_k141_97_192.
- CDP-1,2-dioctadecanoylglycerol + H2O → CMP + 2 H+ + 1,2-dioctadecanoyl-sn-glycerol 3-phosphate in the cytosol. CDP-Diacylglycerol pyrophostatase (n-C18:0) (EC 3.6.1.26), no gene assigned.
- CTP + H+ + 1,2-dioctadecanoyl-sn-glycerol 3-phosphate → CDP-1,2-dioctadecanoylglycerol + Diphosphate in the cytosol. CDP-diacylglycerol synthetase (n-C18:0) (EC 2.7.7.41), encoded by M6_S346_k141_97_192.
- CDP-1,2-dioctadec-11-enoylglycerol + H2O → CMP + 2 H+ + 1,2-dioctadec-11-enoyl-sn-glycerol 3-phosphate in the cytosol. CDP-Diacylglycerol pyrophostatase (n-C18:1) (EC 3.6.1.26), no gene assigned.
- CTP + H+ + 1,2-dioctadec-11-enoyl-sn-glycerol 3-phosphate → CDP-1,2-dioctadec-11-enoylglycerol + Diphosphate in the cytosol. CDP-diacylglycerol synthetase (n-C18:1) (EC 2.7.7.41), encoded by M6_S346_k141_97_192.

Genes: M6_S346_k141_97_192, M6_S346_k141_97_101